One subsystem of 34105.52 (emmamglass/PATHGENN), a genome-scale metabolic model of Streptobacillus moniliformis: 4 reactions and 8 genes.
The model file names no subsystems; reactions are grouped by the subsystem or pathway that their identifiers have in BiGG, VMH, KEGG or MetaCyc, so a group may be only a fragment of its pathway.
Identifiers like erm:EYR00_04730 are KEGG genes, often of other species, which seem to stand in for this genome's matching genes.

reaction | equation | compartment | EC | gene rule | PMID
5-amino-6-(5-phosphoribitylamino)uracil phosphatase | 5-Amino-6--5-phosphoribitylaminouracil + H2O → 4--1-D-Ribitylamino-5-aminouracil + Phosphate | cytosol | 3.1.3.-, 3.1.3.104 | erm:EYR00_04730 or bkw:BkAM31D_06720 or oih:OB2536 or eml:EMELA_v1c07150 or bly:A2T55_15800 | -
Fmn Hydrolase | FMN + H2O → Riboflavin + Phosphate + H+ | cytosol | 3.1.3.-, 3.1.3.102, 3.1.3.2 | erm:EYR00_04730 or smf:Smon_1155 | -
ATP:riboflavin 5'-phosphotransferase | ATP + Riboflavin ⇌ ADP + FMN | cytosol | 2.7.1.26 | sbr:SY1_23010 or smf:Smon_0763 | -
ATP:FMN adenylyltransferase | ATP + FMN → FAD + PPi | cytosol | 2.7.7.2 | sbr:SY1_23010 or smf:Smon_0763 | -

Genes: erm:EYR00_04730, bkw:BkAM31D_06720, oih:OB2536, eml:EMELA_v1c07150, bly:A2T55_15800, smf:Smon_1155, sbr:SY1_23010, smf:Smon_0763

Subsystem: Riboflavin metabolism